One subsystem of KBase model GCF_000195995.1, a genome-scale metabolic model of Salmonella enterica subsp. enterica serovar Typhi str. CT18: 12 reactions and 11 genes.
The model file names no subsystems; reactions are grouped by the subsystem or pathway that their identifiers have in BiGG, VMH, KEGG or MetaCyc, so a group may be only a fragment of its pathway.

- ATP + PAN ⇌ ADP + H+ + 4-phosphopantothenate in the cytosol. ATP:pantothenate 4'-phosphotransferase (EC 2.7.1.33), encoded by STY3740.
- CTP + L-Cysteine + 4-phosphopantothenate → PPi + CMP + 2 H+ + (R)-4'-Phosphopantothenoyl-L-cysteine in the cytosol. (R)-4'-Phosphopantothenate:L-cysteine ligase (EC 6.3.2.5), encoded by STY4064.
- H+ + (R)-4'-Phosphopantothenoyl-L-cysteine → CO2 + Phosphopantetheine in the cytosol. N-[(R)-4'-Phosphopantothenoyl]-L-cysteine carboxy-lyase (EC 4.1.1.36), encoded by STY4064.
- ATP + Phosphopantetheine ⇌ PPi + Dephospho-CoA in the cytosol. ATP:pantetheine-4'-phosphate adenylyltransferase (EC 2.7.7.3), encoded by STY4069.
- ATP + Dephospho-CoA → ADP + CoA + H+ in the cytosol. ATP:dephospho-CoA 3'-phosphotransferase (EC 2.7.1.24), encoded by STY0162.
- ATP + L-Cysteine + 4-phosphopantothenate → PPi + AMP + 2 H+ + (R)-4'-Phosphopantothenoyl-L-cysteine in the cytosol. (R)-4'-Phosphopantothenate:L-cysteine ligase (EC 6.3.2.5, 6.3.2.51), encoded by STY4064.
- NADP + Pantoate ⇌ NADPH + H+ + 2-Dehydropantoate in the cytosol. (R)-Pantoate:NADP+ 2-oxidoreductase (EC 1.1.1.169), encoded by STY3648 or (STY0473 and STY2819).
- H2O + 3-Methyl-2-oxobutanoate + 5-10-Methylenetetrahydrofolate ⇌ Tetrahydrofolate + 2-Dehydropantoate in the cytosol. 5,10-Methylenetetrahydrofolate:3-methyl-2-oxobutanoate hydroxymethyltransferase (EC 2.1.2.11), encoded by STY0200.
- NADPH + H+ + ALCTT ⇌ NADP + 2,3-Dihydroxy-isovalerate in the cytosol. 2,3-Dihydroxy-3-methylbutanoate:NADP+ oxidoreductase (isomerizing) (EC 1.1.1.86), encoded by STY3648.
- 2,3-Dihydroxy-isovalerate → H2O + 3-Methyl-2-oxobutanoate in the cytosol. 2,3-Dihydroxy-3-methylbutanoate hydro-lyase (EC 4.2.1.9), encoded by STY3653.
- H2O + ACP → 2 H+ + Phosphopantetheine + apo-ACP in the cytosol. [Acyl-carrier-protein] 4'-pantetheine-phosphohydrolase (EC 3.1.4.14), encoded by STY0441.
- CoA + apo-ACP ⇌ Adenosine 3-5-bisphosphate + ACP in the cytosol. CoA:apo-[acyl-carrier-protein] pantetheinephosphotransferase (EC 2.7.8.-, 2.7.8.7), encoded by STY2823.

Genes: STY4064, STY3653, STY0162, STY4069, STY0441, STY2823, STY3740, STY3648, STY0473, STY2819, STY0200

Subsystem: Pantothenate and CoA biosynthesis